# Fatty acid degradation - Listeria ivanovii subsp. ivanovii WSLC 3010
KEGG pathway lii00071
Organism: Listeria ivanovii subsp. ivanovii WSLC 3010 (Prokaryotes > Bacteria > Bacilli > Listeria)
The steps and any description are KEGG's general ones. This genome's genes are matched to them by orthology.
Class: Metabolism > Lipid metabolism

Reactions
  3-Oxohexanoyl-CoA <=> Butanoyl-CoA + Acetyl-CoA. Acetyl-CoA + Butanoyl-CoA <=> CoA + 3-Oxohexanoyl-CoA (R01177, EC 2.3.1.9). Catalysed by acetyl-CoA C-acetyltransferase: JL52_07225.
  Acetoacetyl-CoA <=> Acetyl-CoA. 2 Acetyl-CoA <=> CoA + Acetoacetyl-CoA (R00238, EC 2.3.1.9). Catalysed by acetyl-CoA C-acetyltransferase: JL52_07225.
  Primary alcohol <=> Aldehyde. Primary alcohol + NAD+ <=> Aldehyde + NADH + H+ (R00623, EC 1.1.1.1). Catalysed by acetaldehyde dehydrogenase / alcohol dehydrogenase: JL52_08375.
